One subsystem of OptFlux repository model iMLTC806cdf, a genome-scale metabolic model of Clostridioides difficile 630: 8 reactions.

reaction | equation | compartment | EC | gene rule | PMID
RNA synthesis | H2O + 1.146 ATP + 0.892 UTP + 0.548 GTP + 0.329 CTP -> 1.25 phosphate + 1.25 ADP + diphosphate + ribonucleic acid | cytosol | - | - | -
Biomass Reaction | 40 H2O + 40 ATP + 0.4 protein + 0.12 ribonucleic acid + 0.03 deoxyribonucleic acid + 0.07 lipid + 0.24 Cell Wall + 0.14 Solute Pools -> 40 phosphate + 40 ADP + Biomass | cytosol | - | - | -
DNA synthesis | H2O + 4.39 ATP + 0.44 dGTP + 0.44 dCTP + 1.075 dATP + 1.075 dTTP -> 4.39 phosphate + 4.39 ADP + diphosphate + deoxyribonucleic acid | cytosol | - | - | -
Peptidoglycan synthesis | H2O + 4.425 ATP + 1.064 UDP-alpha-N-acetyl-D-glucosamine + 1.064 UDP-N-acetylmuramoyl-L-alanyl-D-glutamyl-meso-2,6-diaminopimelyl-D-alanyl-D-alanine -> 4.425 phosphate + 4.425 ADP + 1.106 UDP + 1.106 D-alanine + Cross-linked peptidoglycan | cytosol | - | - | -
Cell wall synthesis | 0.019 teichoic acid + 0.363 Cross-linked peptidoglycan -> Cell Wall | cytosol | - | - | -
Protein synthesis | H2O + 0.517 L-glutamate + 39.94 ATP + 0.304 L-phenylalanine + 0.636 L-leucine + 0.442 glycine + 0.441 L-asparagine + 0.399 L-aspartate + 0.19 L-methionine + 0.192 L-proline + 0.375 L-alanine + 0.457 L-serine + 0.167 L-glutamine + 0.637 L-lysine + 0.087 L-cysteine + 0.462 L-valine + 0.693 L-isoleucine + 0.286 L-tyrosine + 0.344 L-threonine + 0.225 L-arginine + 0.095 L-histidine + 0.043 L-tryptophan -> 39.94 phosphate + 39.94 ADP + protein | cytosol | - | - | -
Lipid composition | 0.0765 menaquinone + 0.0115 3-D-glucosyl-1,2-diacylglycerol + 0.0688 diglucosyl-diacylglycerol + 0.4588 L-1-phosphatidylglycerol-phosphate + 0.0574 3-phosphatidyl-1'-(3'-O-L-lysyl)glycerol + 0.1912 1,2-Diacyl-sn-glycerol + 0.0574 cardiolipin + 0.0344 lipoteichoic acid -> lipid | cytosol | - | - | -
Solute Pool | 0.00033 acetyl-CoA + 0.0004 CoA + 0.5256 L-glutamate + 0.9947 phosphate + 0.0008 ATP + 0.0043 L-phenylalanine + 0.01433 NAD+ + 0.00033 NADH + 0.4775 alpha-D-glucose + 0.00267 NADPH + 0.00087 NADP+ + 0.0222 L-leucine + 0.00067 FAD + 0.0398 glycine + 0.5959 L-aspartate + 0.0222 L-methionine + 0.1293 L-proline + 0.1161 L-alanine + 0.756 L-serine + 0.0086 L-glutamine + 0.0405 L-lysine + 0.0162 L-valine + 0.0481 L-isoleucine + 0.0156 L-threonine + 0.0288 L-arginine + 0.0169 L-histidine + 0.0017 thymine + 0.0001 L-citrulline -> Solute Pools | cytosol | - | - | -

Subsystem: Biomass Equation